Path2Models BMID000000141666: Histidine metabolism
Organism: Acetobacter pasteurianus IFO 3283-01-42C
17 reactions and 23 genes.
The model assigns no subsystems; reactions are grouped by the KEGG pathway of their KEGG reaction, so a group may be only a fragment of its pathway. Arrows are two-way because the pipeline did not curate directions.

1. 1-(5-phospho-D-ribosyl)-ATP:diphosphate phospho-alpha-D-ribosyl-transferase (MNXR55088_i), EC 2.4.2.17
   ATP + 5-phosphoribosyl diphosphate ⇌ diphosphate(3-) + 1-(5-phospho-D-ribosyl)-ATP  (intracellular)
   Genes: APA42C_03150 or APA42C_19880 or MetaCyc_GI0T_1990_MONOMER

2. Phosphoribosyl-ATP pyrophosphohydrolase (MNXR4426_i), EC 3.6.1.31
   H(+) + diphosphate(3-) + 1-(5-phosphoribosyl)-5'-AMP ⇌ 1-(5-phospho-D-ribosyl)-ATP + H2O  (intracellular)
   Genes: APA42C_26560 or MetaCyc_GI0T_2456_MONOMER or MetaCyc_GI0T_2661_MONOMER

3. 5-Amino-2-oxopentanoate:2-oxoglutarate aminotransferase (MNXR31722_i), EC 2.6.1.9
   3-(imidazol-4-yl)-2-oxopropyl phosphate(2-) + L-glutamate ⇌ L-histidinol phosphate(1-) + 2-oxoglutarate  (intracellular)
   Genes: APA42C_23090 or MetaCyc_GI0T_2313_MONOMER

4. R00270 (MNXR14553_i)
   H(+) + H2O + 4-oxoglutaramate ⇌ H(+) + NH4(+) + 2-oxoglutarate  (intracellular)

5. L-histidine ammonia-lyase (urocanate-forming) (MNXR2963_i), EC 4.3.1.3
   NH4(+) + trans-urocanate ⇌ L-histidine zwitterion  (intracellular)

6. L-histidinal:NAD+ oxidoreductase (MNXR59227_i), EC 1.1.1.23
   H2O + L-histidinal + NAD(+) ⇌ 2 H(+) + NADH(2-) + L-histidine zwitterion  (intracellular)
   Genes: APA42C_19890 or MetaCyc_GI0T_1991_MONOMER

7. L-Histidinol:NAD+ oxidoreductase (MNXR58251_i), EC 1.1.1.23
   H(+) + NADH(2-) + L-histidinal ⇌ L-histidinol(1+) + NAD(+)  (intracellular)
   Genes: APA42C_19890 or MetaCyc_GI0T_1991_MONOMER

8. L-Histidinol-phosphate phosphohydrolase (MNXR2969_i), EC 3.1.3.15
   L-histidinol(1+) + phosphate ⇌ L-histidinol phosphate(1-) + H2O  (intracellular)
   Genes: MetaCyc_GI0T_2657_MONOMER

9. N-Formimino-L-glutamate iminohydrolase (MNXR2274_i), EC 3.5.3.13
   H2O + N-formimidoyl-L-glutamate(1-) ⇌ N-formyl-L-glutamate(2-) + NH4(+)  (intracellular)
   Genes: MetaCyc_GI0T_1283_MONOMER

10. N-Formyl-L-glutamate amidohydrolase (MNXR31971_i), EC 3.5.1.68
   formate + L-glutamate ⇌ N-formyl-L-glutamate(2-) + H2O  (intracellular)
   Genes: MetaCyc_GI0T_335_MONOMER or MetaCyc_GI0T_868_MONOMER

11. D-erythro-1-(Imidazol-4-yl)glycerol 3-phosphate hydro-lyase (MNXR3090_i), EC 4.2.1.19
   3-(imidazol-4-yl)-2-oxopropyl phosphate(2-) + H2O ⇌ D-erythro-1-(imidazol-4-yl)glycerol 3-phosphate(2-)  (intracellular)
   Genes: APA42C_26520 or MetaCyc_GI0T_2657_MONOMER

12. R04558 (MNXR31741_i), EC 2.4.2.-, 4.1.3.-
   H(+) + D-erythro-1-(imidazol-4-yl)glycerol 3-phosphate(2-) + 5-amino-1-(5-phospho-D-ribosyl)imidazole-4-carboxamide(2-) + L-glutamate ⇌ 5-[(5-phospho-1-deoxy-D-ribulos-1-ylimino)methylamino]-1-(5-phospho-D-ribosyl)imidazole-4-carboxamide + L-glutamine zwitterion  (intracellular)
   Genes: APA42C_26550 or APA42C_26530 or MetaCyc_GI0T_2658_MONOMER or MetaCyc_GI0T_2660_MONOMER

13. N-(5'-Phospho-D-ribosylformimino)-5-amino-1- (5''-phospho-D-ribosyl)-4-imidazolecarboxamide ketol-isomerase (MNXR4439_i), EC 5.3.1.16
   1-(5-phospho-D-ribosyl)-5-[(5-phospho-D-ribosylamino)methylideneamino]imidazole-4-carboxamide(4-) ⇌ 5-[(5-phospho-1-deoxy-D-ribulos-1-ylimino)methylamino]-1-(5-phospho-D-ribosyl)imidazole-4-carboxamide  (intracellular)
   Genes: APA42C_26540 or MetaCyc_GI0T_2659_MONOMER

14. 1-(5-phospho-D-ribosyl)-AMP 1,6-hydrolase (MNXR4424_i), EC 3.5.4.19
   1-(5-phospho-D-ribosyl)-5-[(5-phospho-D-ribosylamino)methylideneamino]imidazole-4-carboxamide(4-) ⇌ 1-(5-phosphoribosyl)-5'-AMP + H2O  (intracellular)
   Genes: APA42C_17380 or MetaCyc_GI0T_1740_MONOMER

15. R04282 (MNXR59621_i)
   H(+) + H2O + 4-Imidazolone-5-propanoate ⇌ H(+) + formyl-isoglutamine  (intracellular)

16. 4-imidazolone-5-propanoate amidohydrolase (MNXR55662_i), EC 3.5.2.7
   H(+) + H2O + 4-Imidazolone-5-propanoate ⇌ H(+) + N-formimidoyl-L-glutamate(1-)  (intracellular)
   Genes: MetaCyc_GI0T_1283_MONOMER

17. 4,5-Dihydro-4-oxo-5-imidazolepropanoate hydro-lyase (MNXR56038_i), EC 4.2.1.49
   H(+) + 4-Imidazolone-5-propanoate ⇌ H(+) + H2O + trans-urocanate  (intracellular)